One subsystem of CC (cumbof/muODE), a genome-scale metabolic model of an organism or community that the file does not name: 5 reactions and 4 genes.

- NAD + L-Threonine → H+ + NADH + L-2-Amino-acetoacetate in the cytosol. L-Threonine:NAD+ oxidoreductase (EC 1.1.1.103), encoded by CP102277_1_1057 or CP102277_1_2149 or CP102277_1_948. KEGG R01465; MetaNetX MNXR103402.
- H2O + O2 + Tyramine → NH3 + H2O2 + 4-Hydroxyphenylacetaldehyde in the cytosol. Tyramine:oxygen oxidoreductase(deaminating)(flavin-containing) (EC 1.4.3.4), encoded by CP102277_1_2098. KEGG R02382; MetaNetX MNXR104996.
- H2O + O2 + Aminoacetone → NH3 + 2-Oxopropanal + H2O2 in the cytosol. Aminoacetone:oxygen oxidoreductase(deaminating)(flavin-containing) (EC 1.4.3.4), encoded by CP102277_1_2098. KEGG R02529; MetaNetX MNXR95149.
- H2O + O2 + Phenethylamine → NH3 + H2O2 + alpha-Tolualdehyde in the cytosol. Phenethylamine:oxygen oxidoreductase (deaminating) (EC 1.4.3.4), encoded by CP102277_1_2098. KEGG R02613; MetaNetX MNXR102461.
- H2O + O2 + Dopamine → NH3 + H2O2 + Protocatechuatealdehyde in the cytosol. 4-(2-Aminoethyl)-1,2-benzenediol:oxygen oxidoreductase(deaminating)(flavin-containing) (EC 1.4.3.4), encoded by CP102277_1_2098. KEGG R04300; MetaNetX MNXR94989.

Genes: CP102277_1_1057, CP102277_1_2149, CP102277_1_948, CP102277_1_2098

Subsystem: L-threonine degradation III (to methylglyoxal)